One subsystem of modelColonErrors (franciscozorrilla/Chalmers-iGEM2018), a genome-scale metabolic model of an organism or community that the file does not name: 13 reactions.

- histidine → CO2 + histamine in the cytosol. HMR_4428 (EC 4.1.1.22, 4.1.1.28), no gene assigned.
- histamine + SAM → N-methylhistamine + SAH in the cytosol. HMR_4429 (EC 2.1.1.8), no gene assigned.
- H2O + N-methylhistamine + O2 → H2O2 + methylimidazole-acetaldehyde + NH3 in the cytosol. HMR_4430 (EC 1.4.3.4), no gene assigned.
- H2O + methylimidazole-acetaldehyde + NAD+ → H+ + methylimidazoleacetic acid + NADH in the cytosol. HMR_4431 (EC 1.2.1.5), no gene assigned.
- H2O + histamine + O2 → H2O2 + imidazole-4-acetaldehyde + NH3 in the cytosol. HMR_8783 (EC 1.4.3.6, 1.4.3.21, 1.4.3.22), no gene assigned.
- H2O + imidazole-4-acetaldehyde + NAD+ → H+ + imidazole-4-acetate + NADH in the cytosol. HMR_8784 (EC 1.2.1.3), no gene assigned.
- histidine → NH3 + urocanate in the cytosol. HMR_4437 (EC 4.3.1.3), no gene assigned.
- GSH + urocanate → S-[2-carboxy-1-(1H-imidazol-4-yl)ethyl]glutathione in the cytosol. HMR_5337 (EC 2.5.1.-), no gene assigned.
- 2 H+ + H2O + S-[2-carboxy-1-(1H-imidazol-4-yl)ethyl]glutathione → glutamate + glycine + S-[2-carboxy-1-(1H-imidazol-4-yl)ethyl]-L-cysteine in the cytosol. HMR_5336 (EC 3.5.1.-), no gene assigned.
- acetyl-CoA + S-[2-carboxy-1-(1H-imidazol-4-yl)ethyl]-L-cysteine → CoA + N-acetyl-S-[2-carboxy-1-(1H-imidazol-4-yl)ethyl]-L-cysteine in the cytosol. HMR_5338 (EC 2.3.1.199), no gene assigned.
- H2O + N-acetyl-S-[2-carboxy-1-(1H-imidazol-4-yl)ethyl]-L-cysteine → acetate + S-[2-carboxy-1-(1H-imidazol-4-yl)ethyl]-L-cysteine in the cytosol. HMR_5339 (EC 3.5.1.-), no gene assigned.
- H+ + H2O + S-[2-carboxy-1-(1H-imidazol-4-yl)ethyl]-L-cysteine → NH4+ + S-[2-carboxy-1-(1H-imidazol-4-yl)ethyl]-3-thiolactate in the cytosol. HMR_5340 (EC 3.5.1.-), no gene assigned.
- H2O + imidazole-4-acetaldehyde + NAD+ → H+ + imidazole-4-acetate + NADH in the mitochondria. HMR_8786 (EC 1.2.1.4, 1.2.1.5), no gene assigned.

Subsystem: Histidine metabolism